Unassigned in Staphylococcus aureus subsp aureus 21202
Subsystem of AGORA2 Staphylococcus aureus subsp aureus 21202, a genome-scale metabolic model of Staphylococcus aureus subsp aureus 21202, version 2.01. It holds 5 reactions and 4 genes.

reaction | equation | compartment | EC | gene rule | PMID
r0318i: Propanoate:CoA ligase (AMP-forming) irreversible | ATP + H+ + Propionate => Propinol adenylate + Diphosphate | cytosol | - | SA21202_RS15680 | -
r0220: Propinol Adenylate:Coa Ligase (AMP-Forming) Ec:6.2.1.17 Ec:6.2.1.1 | Propinol adenylate + CoA <=> AMP + H+ + Propanoyl-CoA | cytosol | 6.2.1.17 | SA21202_RS15680 | -
r0339: ATP:(R)-Glycerate 3-Phosphotransferase Ec:2.7.1.31 | ATP + D-glycerate => 3-Phospho-D-glycerate + ADP + H+ | cytosol | 2.7.1.31 | SA21202_RS11980 or SA21202_RS05015 | -
r0422: Isocitrate:NADP+ Oxidoreductase (Decarboxylating) Ec:1.1.1.42 | Isocitrate + NADP+ <=> oxalatosuccinate(3-) + H+ + NADPH | cytosol | 1.1.1.42 | SA21202_RS15485 | -
r0082: Oxalosuccinate:NADP+ Oxidoreductase (Decarboxylating) Ec:1.1.1.42 | oxalatosuccinate(3-) + H+ => 2-Oxoglutarate + CO2 | cytosol | 1.1.1.42 | SA21202_RS15485 | -

Genes: SA21202_RS15485, SA21202_RS15680, SA21202_RS11980, SA21202_RS05015